Saccharomyces (27410/group-assignment-2021-Group-69420-lycopene-production-in-S.cerevisiae): Folate Metabolism
Organism: an organism or community that the file does not name
9 reactions and 7 genes.
The model file names no subsystems; reactions are grouped by the subsystem or pathway that their identifiers have in BiGG, VMH, KEGG or MetaCyc, so a group may be only a fragment of its pathway.

reaction | equation | compartment | EC | gene rule | PMID
Alkaline phosphatase  Dihydroneopterin | 2-Amino-4-hydroxy-6-(erythro-1,2,3-trihydroxypropyl)dihydropteridine triphosphate + 3 H2O -> Dihydroneopterin + 2 H+ + 3 Phosphate | cytosol | 3.1.3.1 | NP_010769.3 | -
Formate-tetrahydrofolate ligase | ATP + Formate + 5,6,7,8-Tetrahydrofolate -> 10-Formyltetrahydrofolate + ADP + Phosphate | cytosol | 6.3.4.3 | NP_011720.3 | -
Methenyltetrahydrofolate cyclohydrolase | H2O + 5,10-Methenyltetrahydrofolate <-> 10-Formyltetrahydrofolate + H+ | cytosol | 3.5.4.9 | NP_011720.3 | -
Glycolaldehyde dehydrogenase | Glycolaldehyde + H2O + NAD+ -> Glycolate + 2 H+ + NADH | cytosol | 1.2.1.21 | NP_011904.1 | -
Methylenetetrahydrofolate dehydrogenase (NADP) | 5,10-Methylenetetrahydrofolate + NADP+ <-> 5,10-Methenyltetrahydrofolate + NADPH | cytosol | 1.5.1.5 | NP_011720.3 | -
Tetrahydrofolate aminomethyltransferase | H2O + 5,10-Methenyltetrahydrofolate -> 5-Formyltetrahydrofolate + H+ | cytosol | 2.1.2.10 | - | -
5 formethyltetrahydrofolate cyclo ligase | 5-Formyltetrahydrofolate + ATP -> ADP + 5,10-Methenyltetrahydrofolate + Phosphate | cytosol | 6.3.3.2 | NP_011110.1 | -
Methylenetetrahydrofolate dehydrogenase  NAD | 5,10-Methylenetetrahydrofolate + NAD+ -> 5,10-Methenyltetrahydrofolate + NADH | cytosol | 1.5.1.15 | NP_013006.3 | -
5 10 methylenetetrahydrofolatereductase  NADPH | 2 H+ + 5,10-Methylenetetrahydrofolate + NADPH -> 5-Methyltetrahydrofolate + NADP+ | cytosol | 1.5.1.20 | NP_011390.2 or NP_015302.1 | -

Genes: NP_010769.3, NP_011110.1, NP_011720.3, NP_011904.1, NP_013006.3, NP_011390.2, NP_015302.1